Leptospira_interrogans_serovar_Copenhageni_str._Fiocruz_L1-130_SEED_model (yw595/SEED): Mevalonate Branch of Isoprenoid Biosynthesis
Organism: Leptospira interrogans serovar Copenhageni
9 reactions and 7 genes.

1. 1-Deoxy-D-xylulose-5-phosphate pyruvate-lyase (carboxylating), EC 2.2.1.7
   Pyruvate + H+ + Glyceraldehyde3-phosphate → CO2 + 1-deoxy-D-xylulose5-phosphate  (cytosol)
   Genes: peg.840

2. 1-Deoxy-D-xylulose-5-phosphate isomeroreductase, EC 1.1.1.267
   NADP + 2-C-methyl-D-erythritol4-phosphate ⇌ NADPH + H+ + 1-deoxy-D-xylulose5-phosphate  (cytosol)
   Genes: peg.833

3. isopentenyl-diphosphate:NAD(P)+ oxidoreductase, EC 1.17.1.2
   NADPH + H+ + 1-Hydroxy-2-methyl-2-butenyl 4-diphosphate → H2O + NADP + Isopentenyldiphosphate  (cytosol)
   Genes: peg.1488

4. di-trans,poly-cis-Decaprenyl-diphosphate:isopentenyl-diphosphate, EC 2.5.1.31
   7 Isopentenyldiphosphate + trans,trans,cis-Geranylgeranyl diphosphate → 7 PPi + Bactoprenyl diphosphate  (cytosol)
   Genes: peg.831

5. Farnesyl diphosphate:Isopentenyl diphosphate farnesyl transferase, EC 2.5.1.-
   Isopentenyldiphosphate + Farnesyldiphosphate → PPi + trans,trans,cis-Geranylgeranyl diphosphate  (cytosol)
   Genes: peg.831

6. dimethyallyl diphosphate:NADP+ oxidoreductase, EC 1.17.1.2
   NADPH + H+ + 1-Hydroxy-2-methyl-2-butenyl 4-diphosphate → H2O + NADP + DMAPP  (cytosol)
   Genes: peg.1488

7. CTP: 2-C-Methyl-D-erythritol 4-phosphate cytidylyltransferase, EC 2.7.7.60
   CTP + 2-C-methyl-D-erythritol4-phosphate ⇌ PPi + 4--cytidine5-diphospho-2-C-methyl-D-erythritol  (cytosol)
   Genes: peg.2540

8. ATP: 4-(Cytidine 5'-diphospho)-2-C-methyl-D-erythritol, EC 2.7.1.148
   ATP + 4--cytidine5-diphospho-2-C-methyl-D-erythritol ⇌ ADP + 2-phospho-4--cytidine5-diphospho-2-C-methyl-D-erythritol  (cytosol)
   Genes: peg.412

9. 2-Phospho-4-(cytidine 5'-diphospho)-2-C-methyl-D-erythritol, EC 4.6.1.12
   2-phospho-4--cytidine5-diphospho-2-C-methyl-D-erythritol ⇌ CMP + 2-C-methyl-D-erythritol2-4-cyclodiphosphate  (cytosol)
   Genes: peg.594

Genes: peg.594, peg.412, peg.831, peg.840, peg.1488, peg.833, peg.2540